# Folate Biosynthesis (SMP0450620)

Organism: Bacteroides ovatus SD CMC 3f
Category: Metabolite Pathway / Metabolic
Propagated by homology from SMP0000925

## Description
The biosynthesis of folic acid begins as a product of purine nucleotides de novo biosynthesis pathway. Purine nucleotides are involved in a reaction with water through a GTP cyclohydrolase 1 protein complex, resulting in a hydrogen ion, formic acid and 7,8-dihydroneopterin 3-triphosphate. The latter compound is dephosphorylated through a dihydroneopterin triphosphate pyrophosphohydrolase resulting in the release of a pyrophosphate, hydrogen ion and 7,8-dihydroneopterin 3-phosphate. The latter product reacts with water spontaneously resulting in the release of a phosphate and a 7,8 -dihydroneopterin. 7,8 -dihydroneopterin reacts with a dihydroneopterin aldolase, releasing a glycoaldehyde and 6-hydroxymethyl-7,9-dihydropterin. Continuing, 6-hydroxymethyl-7,9-dihydropterin is phosphorylated with a ATP-driven 6-hydroxymethyl-7,8-dihydropterin pyrophosphokinase resulting in a (2-amino-4-hydroxy-7,8-dihydropteridin-6-yl)methyl diphosphate. Chorismate is metabolized by reacting with L-glutamine through a 4-amino-4-deoxychorismate synthase resulting in L-glutamic acid and 4-amino-4-deoxychorismate. The latter product is then catalyzed via an aminodeoxychorismate lyase resulting in pyruvic acid, hydrogen ion and p-aminobenzoic acid. (2-amino-4-hydroxy-7,8-dihydropteridin-6-yl)methyl diphosphate and p-aminobenzoic acid react with the help of a dihydropteroate synthase resulting in pyrophosphate and 7,8-dihydropteroic acid. This compound then reacts with L-glutamic acid through an ATP driven bifunctional folylpolyglutamate synthease / dihydrofolate synthease resulting in a 7,8-dihydrofolate monoglutamate. 7,8-dihydrofolate monoglutamate is then reduced via a NADPH mediated dihydrofolate reductase resulting in a tetrahydrofate which will continue and become a metabolite of the folate pathway